Lactobacillus plantarum strain RI-505 (Tjmoutinho/Lactobacillus): Exchange and demand reactions
Organism: Lactiplantibacillus plantarum
101 reactions.

Boundary reactions, extracellular, both ways: H+; L-methionine R-oxide; Pb; Glycine; L-alanylglycine; ala-L-Thr-L; ala-L-glu-L; Salicin; Cd2+; GLUM; D-Fructose; Glycerol-3-phosphate; H2O; L-Glutamate; Na+; Cu2+; L-Arabinose; D-Mannitol; Cys-Gly; GLCN; NH3; Fe2+; Maltose; Glycerol; Gly-Met; Phosphate; L-Methionine; Choline sulfate; Zn2+; Choline; ala-L-asp-L; Sucrose; Dulcose; Gly-Phe; D-Serine; L-Serine; Xylose; Ferrichrome; D-Methionine; N-Acetyl-D-glucosamine; Butyro-betaine; Gly-Cys; Ursin; XAN; Gly-Gln; Allantoin; Riboflavin; Sorbitol; D-Alanine; Galactose; L-Malate; 2-Oxoglutarate; Cytosine; Mg; D-Mannose; Thiamin; L-Lactate; L-Lysine; BET; Gly-Tyr; fe3; Mn2+; Co2+; ARSENOBETAINE; L-Methionine S-oxide; Hg2+; Ala-Leu; gly-asp-L; D-Glucose; TRHL; D-Ribose; HYXN; crotonobetaine; gly-pro-L; Gly-Leu; BIOT; O2; gly-glu-L; Ala-Gln; Uracil; L-Glutamine; met-L-ala-L; gly-asn-L; K+; Ala-His; CELB; CO2; PAN; Heme; Menaquinone 7; Cl-; L-Isoleucine; L-Valine; ocdca; Nicotinamide ribonucleotide; Sulfate; Ca2+; Folate; Spermidine; Lanosterol.
Boundary reactions, cytosol, both ways: Biomass.